One subsystem of Silicibacter pomeroyi DSS-3 SEED model (ModelSEED/ProjectNotebooks), a genome-scale metabolic model of Ruegeria pomeroyi: 3 reactions and 5 genes.

1. 4-Hydroxy-2-oxoglutarate glyoxylate-lyase, EC 4.1.3.16
   4-Hydroxy-2-oxoglutarate <=> Pyruvate + Glyoxalate  (cytosol)
   Genes: peg.3694

2. L-Malate glyoxylate-lyase (CoA-acetylating), EC 2.3.3.9
   H2O + Acetyl-CoA + Glyoxalate => CoA + H+ + L-Malate  (cytosol)
   Genes: peg.3259

3. (3S)-3-Carboxy-3-hydroxypropanoyl-CoA glyoxylate-lyase, EC 4.1.3.24
   Malyl-CoA <=> Acetyl-CoA + Glyoxalate  (cytosol)
   Genes: (peg.1236) or (peg.1975) or (peg.4057)

Subsystem: Glyoxylate bypass